Organism: Mus musculus
Category: Metabolic

Reactions and transport
1. NADH + Dihydroxyacetone phosphate + Hydrogen Ion => NAD + Glycerol 3-phosphate; catalyst: Glycerol-3-phosphate dehydrogenase [NAD(+)], cytoplasmic (Gpd1)
2. Isoheneicosanoyl-CoA + Glycerol 3-phosphate => Coenzyme A + LPA(i-21:0/0:0); catalyst: Glycerol-3-phosphate acyltransferase 1, mitochondrial (Gpam)
3. Transport: LPA(i-21:0/0:0) [Mitochondrial Outer Membrane] => LPA(i-21:0/0:0) [Endoplasmic Reticulum Membrane]
4. Heptadecanoyl-CoA + LPA(i-21:0/0:0) => Coenzyme A + PA(i-21:0/17:0); catalyst: 1-acyl-sn-glycerol-3-phosphate acyltransferase beta (Agpat2)
5. Water + PA(i-21:0/17:0) => DG(i-21:0/17:0/0:0) + Phosphate; catalyst: Phosphatidate phosphatase LPIN1 (Lpin1)
6. Anteisotridecanoyl-CoA + DG(i-21:0/17:0/0:0) => Coenzyme A + TG(i-21:0/17:0/a-13:0); catalyst: Diacylglycerol O-acyltransferase 1 (Dgat1)

Linked pathways
Glycolysis via Dihydroxyacetone phosphate

Proteins
Diacylglycerol O-acyltransferase 1 (Dgat1, Q9Z2A7); Glycerol-3-phosphate acyltransferase 1, mitochondrial (Gpam, Q61586); Phosphatidate phosphatase LPIN1 (Lpin1, Q91ZP3); 1-acyl-sn-glycerol-3-phosphate acyltransferase beta (Agpat2, Q8K3K7); Glycerol-3-phosphate dehydrogenase [NAD(+)], cytoplasmic (Gpd1, P13707)

Metabolites
Anteisotridecanoyl-CoA; Coenzyme A; DG(i-21:0/17:0/0:0); Dihydroxyacetone phosphate; Glycerol 3-phosphate; Heptadecanoyl-CoA; Hydrogen Ion; Isoheneicosanoyl-CoA; LPA(i-21:0/0:0); NAD; NADH; PA(i-21:0/17:0); Phosphate; TG(i-21:0/17:0/a-13:0); Water

Description
A triglyceride (TG, triacylglycerol, TAG, or triacylglyceride) is an ester derived from glycerol and three fatty acids. Triglycerides are the main constituents of body fat in humans and other animals, as well as vegetable fat. They are also present in the blood to enable the bidirectional transference of adipose fat and blood glucose from the liver, and are a major component of human skin oils (Wikipedia). De novo biosynthesis of triglycerides is also known as the phosphatidic acid pathway, and it is mainly associated with the liver and adipose tissue. All membrane-localized enzymes are coloured dark green in the image. First, dihydroxyacetone phosphate (or glycerone phosphate) from glycolysis is used by the cytosolic enzyme glycerol-3-phosphate dehydrogenase [NAD(+)] to synthesize sn-glycerol 3-phosphate. Second, the mitochondrial outer membrane enzyme glycerol-3-phosphate acyltransferase esterifies an acyl-group to the sn-1 position of sn-glycerol 3-phosphate to form 1-acyl-sn-glycerol 3-phosphate (lysophosphatidic acid or LPA). The next three steps are localized to the endoplasmic reticulum membrane. The enzyme 1-acyl-sn-glycerol-3-phosphate acyltransferase converts LPA into phosphatidic acid (1,2-diacyl-sn-glycerol 3-phosphate) by esterifying an acyl-group to the sn-2 position of the glycerol backbone. Next, magnesium-dependent phosphatidate phosphatase catalyzes the conversion of phosphatidic acid into diacylglycerol. Last, the enzyme diacylglycerol O-acyltransferase synthesizes triacylglycerol from diacylglycerol and a fatty acyl-CoA.

Pathway: De Novo Triacylglycerol Biosynthesis TG(i-21:0/17:0/a-13:0) (SMP0104051, PW105091)